Legionella_pneumophila_subsp._pneumophila_str._Philadelphia_1_SEED_model (yw595/SEED): pyrimidine conversions
Organism: Legionella pneumophila subsp. pneumophila str. Philadelphia 1
32 reactions and 16 genes.

- ATP + CMP <=> ADP + CDP in the cytosol. ATP:CMP phosphotransferase (EC 2.7.4.14, 2.7.4.25), encoded by peg.224.
- ATP + CDP <=> ADP + CTP in the cytosol. ATP:nucleoside-diphosphate phosphatransferase (EC 2.7.4.6), encoded by peg.369.
- ATP + NH3 + UTP <=> ADP + Phosphate + CTP + 2 H+ in the cytosol. UTP:ammonia ligase(ADP-forming) (EC 6.3.4.2), encoded by peg.2099.
- H2O + CTP + H+ => NH3 + UTP in the cytosol. CTP aminohydrolase (EC 3.5.4.13), encoded by peg.2894.
- UTP + Cytidine <=> UDP + CMP in the cytosol. UTP:cytidine 5'-phosphotransferase (EC 2.7.1.48), encoded by (peg.1693) or (peg.688).
- H2O + ATP + L-Glutamine + UTP => ADP + Phosphate + L-Glutamate + CTP + 2 H+ in the cytosol. UTP:ammonia ligase(ADP-forming) (EC 6.3.4.2), encoded by peg.2099.
- ATP + UDP <=> ADP + UTP in the cytosol. ATP:nucleoside-diphosphate phosphatransferase (EC 2.7.4.6), encoded by peg.369.
- H2O + dCMP => Phosphate + H+ + Deoxycytidine in the cytosol. 2'-Deoxycytidine 5'-monophosphate phosphohydrolase (EC 3.1.3.5), encoded by peg.2627.
- H2O + H+ + Deoxycytidine => NH3 + Deoxyuridine in the cytosol. Deoxycytidine aminohydrolase (EC 3.5.4.5), encoded by peg.239.
- ATP + Deoxyuridine <=> ADP + dUMP in the cytosol. ATP:deoxyuridine 5'-phosphotransferase (EC 2.7.1.21), encoded by peg.2302.
- 5-10-Methylenetetrahydrofolate + dUMP => dTMP + Dihydrofolate in the cytosol. 5,10-Methylenetetrahydrofolate:dUMP C-methyltransferase (EC 2.1.1.45), encoded by peg.2807.
- ATP + dTMP <=> ADP + dTDP in the cytosol. ATP:dTMP phosphotransferase (EC 2.7.4.9), encoded by peg.203.
- ATP + dTDP <=> ADP + TTP in the cytosol. ATP:nucleoside-diphosphate phosphatransferase (EC 2.7.4.6), encoded by peg.369.
- ATP + Thymidine <=> ADP + dTMP in the cytosol. ATP:thymidine 5'-phosphotransferase (EC 2.7.1.21), encoded by peg.2302.
- H2O + dTMP => Phosphate + H+ + Thymidine in the cytosol. Thymidylate 5'-phosphohydrolase (EC 3.1.3.5), encoded by peg.2627.
- Phosphate + H+ + Thymidine <=> Thymine + deoxyribose-1-phosphate in the cytosol. Thymidine:orthophosphate deoxyribosyltransferase (EC 2.4.2.2, 2.4.2.4), encoded by peg.1383.
- Phosphate + H+ + Deoxyuridine <=> Uracil + deoxyribose-1-phosphate in the cytosol. deoxyuridine:orthophosphate 2-deoxy-D-ribosyltransferase (EC 2.4.2.1), encoded by (peg.220) or (peg.238).
- Uracil + PRPP => PPi + UMP in the cytosol. UMP:pyrophosphate phosphoribosyltransferase (EC 2.4.2.9), encoded by peg.1097.
- H2O + UMP => Phosphate + H+ + Uridine in the cytosol. Uridine 5'-monophosphate phosphohydrolase (EC 3.1.3.5), encoded by peg.2627.
- ATP + Uridine <=> ADP + UMP in the cytosol. ATP:uridine 5'-phosphotransferase (EC 2.7.1.48), encoded by (peg.1693) or (peg.688).
- ITP + Uridine <=> IDP + UMP in the cytosol. ITP:uridine 5'-phosphotransferase (EC 2.7.1.48), encoded by (peg.1693) or (peg.688).
- ATP + IDP <=> ADP + ITP in the cytosol. ATP:nucleoside-diphosphate phosphatransferase (EC 2.7.4.6), encoded by peg.369.
- GTP + Uridine <=> GDP + UMP in the cytosol. GTP:uridine 5'-phosphotransferase (EC 2.7.1.48), encoded by (peg.1693) or (peg.688).
- NADPH + H+ + trdox <=> NADP + trdrd in the cytosol. TRDR (EC 1.8.1.9), encoded by peg.596.
- ATP + dCMP <=> ADP + dCDP in the cytosol. ATP:CMP phosphotransferase (EC 2.7.4.14, 2.7.4.25), encoded by peg.224.
- ATP + dCDP <=> ADP + dCTP in the cytosol. ATP:nucleoside-diphosphate phosphatransferase (EC 2.7.4.6), encoded by peg.369.
- H2O + H+ + dCTP => NH3 + dUTP in the cytosol. dCTP aminohydrolase (EC 3.5.4.13), encoded by peg.2894.
- ATP + dUDP <=> ADP + dUTP in the cytosol. ATP:nucleoside-diphosphate phosphatransferase (EC 2.7.4.6), encoded by peg.369.
- H2O + CMP => Phosphate + H+ + Cytidine in the cytosol. Cytidine-5'-monophosphate phosphohydrolase (EC 3.1.3.5), encoded by peg.2627.
- GTP + Cytidine <=> GDP + CMP in the cytosol. GTP:cytidine 5'-phosphotransferase (EC 2.7.1.48), encoded by (peg.1693) or (peg.688).
- H2O + H+ + Cytidine => NH3 + Uridine in the cytosol. Cytidine aminohydrolase (EC 3.5.4.5), encoded by peg.239.
- ATP + Cytidine <=> ADP + CMP in the cytosol. ATP:cytidine 5'-phosphotransferase (EC 2.7.1.48), encoded by (peg.1693) or (peg.688).